C_symbiosum (DriesClose/Validation-PaRMMoSaHN): methylerythritol phosphate pathway I
Organism: an organism or community that the file does not name
13 reactions and 7 genes.

reaction | equation | compartment | EC | gene rule | PMID
CTP: 2-C-Methyl-D-erythritol 4-phosphate cytidylyltransferase | CTP + 2-C-methyl-D-erythritol4-phosphate ⇌ PPi + 4--cytidine5-diphospho-2-C-methyl-D-erythritol | cytosol | 2.7.7.60 | NOEMGP_10260 | -
ATP:4-(Cytidine 5'-diphospho)-2-C-methyl-D-erythritol 2-phosphotransferase | ATP + 4--cytidine5-diphospho-2-C-methyl-D-erythritol → H+ + ADP + 2-phospho-4--cytidine5-diphospho-2-C-methyl-D-erythritol | cytosol | 2.7.1.148 | NOEMGP_17010 | -
2-Phospho-4-(cytidine 5'-diphospho)-2-C-methyl-D-erythritol CMP-lyase (cyclizing) | 2-phospho-4--cytidine5-diphospho-2-C-methyl-D-erythritol → CMP + 2-C-methyl-D-erythritol2-4-cyclodiphosphate | cytosol | 4.6.1.12 | NOEMGP_19475 | -
2C-methyl-D-erythritol 2,4 cyclodiphosphate dehydratase | H+ + NADH + 2-C-methyl-D-erythritol2-4-cyclodiphosphate → H2O + NAD + 1-Hydroxy-2-methyl-2-butenyl 4-diphosphate | cytosol | 1.17.7.3 | NOEMGP_01695 | -
isopentenyl-diphosphate:NAD(P)+ oxidoreductase | H+ + NADPH + 1-Hydroxy-2-methyl-2-butenyl 4-diphosphate → H2O + NADP + Isopentenyldiphosphate | cytosol | 1.17.7.4, 1.17.1.2 | NOEMGP_03260 | -
Isopentenyl-diphosphate delta3-delta2-isomerase | Isopentenyldiphosphate ⇌ DMAPP | cytosol | 5.3.3.2 | - | -
1-hydroxy-2-methyl-2-(E)-butenyl 4-diphosphate reductase (dmpp) | H2O + NAD + DMAPP → H+ + NADH + 1-Hydroxy-2-methyl-2-butenyl 4-diphosphate | cytosol | 1.17.7.4, 1.17.1.2 | NOEMGP_03260 | -
dimethyallyl diphosphate:NADP+ oxidoreductase | H+ + NADPH + 1-Hydroxy-2-methyl-2-butenyl 4-diphosphate → H2O + NADP + DMAPP | cytosol | 1.17.7.4, 1.17.1.2 | NOEMGP_03260 | -
isopentenyl-diphosphate:NAD+ oxidoreductase | H+ + NADH + 1-Hydroxy-2-methyl-2-butenyl 4-diphosphate → H2O + NAD + Isopentenyldiphosphate | cytosol | 1.17.7.4, 1.17.1.2 | NOEMGP_03260 | -
(E)-4-hydroxy-3-methylbut-2-enyl-diphosphate synthase | 2 H+ + 2-C-methyl-D-erythritol2-4-cyclodiphosphate + 2 Reducedferredoxin → H2O + 1-Hydroxy-2-methyl-2-butenyl 4-diphosphate + 2 Oxidizedferredoxin | cytosol | 1.17.7.3 | NOEMGP_01695 | -
1-Deoxy-D-xylulose-5-phosphate pyruvate-lyase (carboxylating) | H+ + Pyruvate + Glyceraldehyde3-phosphate → CO2 + 1-deoxy-D-xylulose5-phosphate | cytosol | 2.2.1.7, 4.1.3.37 | NOEMGP_07470 | -
1-Deoxy-D-xylulose-5-phosphate isomeroreductase | NADP + 2-C-methyl-D-erythritol4-phosphate ⇌ H+ + NADPH + 1-deoxy-D-xylulose5-phosphate | cytosol | 1.1.1.267 | NOEMGP_01685 | -
Isopentenyl phosphate isomerase | Isopentenyl phosphate ⇌ DMAP | cytosol | 5.3.3.2 | - | -